One subsystem of Phenylobacterium-zucineum (paromita98/RECONSTRUCTION-OF-GENOME-SCALE-METABOLIC-MODEL), a genome-scale metabolic model of Phenylobacterium zucineum: 25 reactions and 7 genes.

- CO2 + H2O + D-Ribulose 1,5-bisphosphate → 2 H+ + 2 3-Phosphoglycerate in the cytosol. 3-phospho-D-glycerate carboxy-lyase (dimerizing; D-ribulose-1,5-bisphosphate-forming) (EC 4.1.1.39), no gene assigned. KEGG R00024; MetaNetX MNXR103435.
- 3-Phosphoglycerate + ATP ⇌ ADP + 1,3-Bisphospho-D-glycerate in the cytosol. ATP:3-phospho-D-glycerate 1-phosphotransferase (EC 2.7.2.3), encoded by NC_011143_1_47366_46185 or NC_011144_1_3622724_3623923. KEGG R01512; MetaNetX MNXR102538.
- H2O + D-fructose-1,6-bisphosphate → Phosphate + D-fructose-6-phosphate in the cytosol. D-Fructose-1,6-bisphosphate 1-phosphohydrolase (EC 3.1.3.11), encoded by NC_011144_1_1851404_1850484. KEGG R00762; MetaNetX MNXR106670.
- D-fructose-6-phosphate + Glyceraldehyde3-phosphate ⇌ D-Xylulose5-phosphate + D-Erythrose4-phosphate in the cytosol. D-Fructose 6-phosphate:D-glyceraldehyde-3-phosphate glycolaldehyde transferase (EC 2.2.1.1), encoded by NC_011144_1_3618352_3620262. KEGG R01067; MetaNetX MNXR106812.
- D-Ribulose5-phosphate ⇌ D-Xylulose5-phosphate in the cytosol. D-Ribulose-5-phosphate 3-epimerase (EC 5.1.3.1), encoded by NC_011144_1_3961889_3961245. KEGG R01529; MetaNetX MNXR104083.
- Glyceraldehyde3-phosphate + Sedoheptulose7-phosphate ⇌ ribose-5-phosphate + D-Xylulose5-phosphate in the cytosol. Sedoheptulose-7-phosphate:D-glyceraldehyde-3-phosphate glycolaldehyde transferase (EC 2.2.1.1), encoded by NC_011144_1_3618352_3620262. MetaNetX MNXR107105.
- ribose-5-phosphate ⇌ D-Ribulose5-phosphate in the cytosol. D-ribose-5-phosphate aldose-ketose-isomerase (EC 5.3.1.6), encoded by NC_011144_1_2223349_2222717. MetaNetX MNXR106809.
- alpha-D-Ribose 5-phosphate ⇌ D-Ribulose5-phosphate in the cytosol. D-ribose-5-phosphate aldose-ketose-isomerase (EC 5.3.1.6), encoded by NC_011144_1_2223349_2222717.
- ribose-5-phosphate + Aminofructose 6-phosphate ⇌ Sedoheptulose7-phosphate + Iminoerythrose 4-phosphate in the cytosol. sedoheptulose-7-phosphate:D-glyceraldehyde-3-phosphate glycolaldehydetransferase (EC 2.2.1.1), encoded by NC_011144_1_3618352_3620262. MetaNetX MNXR110376.
- TPP + Sedoheptulose7-phosphate ⇌ ribose-5-phosphate + 2-(1,2-Dihydroxyethyl)-TPP in the cytosol. D-Sedoheptulose-7-phosphate:thiamin diphosphate glycolaldehydetransferase (EC 2.2.1.1), encoded by NC_011144_1_3618352_3620262. MetaNetX MNXR110600.
- TPP + D-Xylulose5-phosphate ⇌ Glyceraldehyde3-phosphate + 2-(1,2-Dihydroxyethyl)-TPP in the cytosol. D-xylulose-5-phosphate:thiamin diphosphate glycolaldehydetransferase (EC 2.2.1.1), encoded by NC_011144_1_3618352_3620262. KEGG R06861; MetaNetX MNXR110598.
- Glyceraldehyde3-phosphate ⇌ Glycerone-phosphate in the cytosol. D-glyceraldehyde-3-phosphate aldose-ketose-isomerase (EC 5.3.1.1), encoded by NC_011144_1_1963634_1962912. KEGG R01015; MetaNetX MNXR104918.
- D-fructose-1,6-bisphosphate ⇌ Glycerone-phosphate + Glyceraldehyde3-phosphate in the cytosol. D-fructose-1,6-bisphosphate D-glyceraldehyde-3-phosphate-lyase (glycerone-phosphate-forming) (EC 4.1.2.13, 4.1.2.7), no gene assigned. KEGG R01068; MetaNetX MNXR99459.
- Sedoheptulose 1,7-bisphosphate ⇌ Glycerone-phosphate + D-Erythrose4-phosphate in the cytosol. Sedoheptulose 1,7-bisphosphate D-glyceraldehyde-3-phosphate-lyase (EC 4.1.2.13, 4.1.2.7), no gene assigned. KEGG R01829; MetaNetX MNXR99461.
- D-fructose-1-phosphate ⇌ Glycerone-phosphate + D-Glyceraldehyde in the cytosol. D-Fructose 1-phosphate D-glyceraldehyde-3-phosphate-lyase (EC 4.1.2.13, 4.1.2.7), no gene assigned. KEGG R02568; MetaNetX MNXR99460.
- 1,6-di-O-phosphonato-beta-D-fructofuranose ⇌ Glycerone-phosphate + Glyceraldehyde3-phosphate in the cytosol. beta-D-fructose-1,6-bisphosphate D-glyceraldehyde-3-phosphate-lyase (glycerone-phosphate-forming) (EC 4.1.2.13, 4.1.2.7), no gene assigned.
- Glyceraldehyde3-phosphate + Sedoheptulose7-phosphate ⇌ D-Xylulose5-phosphate + alpha-D-Ribose 5-phosphate in the cytosol. Sedoheptulose-7-phosphate:D-glyceraldehyde-3-phosphate glycolaldehyde transferase (EC 2.2.1.1), encoded by NC_011144_1_3618352_3620262.
- Glyceraldehyde3-phosphate + 6-O-phosphonato-beta-D-fructofuranose ⇌ D-Xylulose5-phosphate + D-Erythrose4-phosphate in the cytosol. beta-D-Fructose 6-phosphate:D-glyceraldehyde-3-phosphate glycolaldehyde transferase (EC 2.2.1.1), encoded by NC_011144_1_3618352_3620262.
- Aminofructose 6-phosphate + alpha-D-Ribose 5-phosphate ⇌ Sedoheptulose7-phosphate + Iminoerythrose 4-phosphate in the cytosol. sedoheptulose-7-phosphate:D-glyceraldehyde-3-phosphate glycolaldehydetransferase (EC 2.2.1.1), encoded by NC_011144_1_3618352_3620262.
- TPP + Sedoheptulose7-phosphate ⇌ 2-(1,2-Dihydroxyethyl)-TPP + alpha-D-Ribose 5-phosphate in the cytosol. D-Sedoheptulose-7-phosphate:thiamin diphosphate glycolaldehydetransferase (EC 2.2.1.1), encoded by NC_011144_1_3618352_3620262.
- H2O + Sedoheptulose 1,7-bisphosphate → Phosphate + Sedoheptulose7-phosphate in the cytosol. Sedoheptulose 1,7-bisphosphate 1-phosphohydrolase (EC 3.1.3.37), encoded by NC_011144_1_1851404_1850484. KEGG R01845; MetaNetX MNXR104279.
- O2 + D-Ribulose 1,5-bisphosphate → 2 H+ + 3-Phosphoglycerate + 2-Phosphoglycolate in the cytosol. D-Ribulose 1,5-bisphosphate oxygenase (EC 4.1.1.39), no gene assigned. KEGG R03140; MetaNetX MNXR103428.
- H2O + 1,6-di-O-phosphonato-beta-D-fructofuranose → Phosphate + 6-O-phosphonato-beta-D-fructofuranose in the cytosol. beta-D-Fructose 1,6-bisphosphate 1-phosphohydrolase (EC 3.1.3.11), encoded by NC_011144_1_1851404_1850484.
- H2O + 1,6-di-O-phosphonato-beta-D-fructofuranose → Phosphate + D-fructose-6-phosphate in the cytosol. Fructose-bisphosphatase (EC 3.1.3.11), encoded by NC_011144_1_1851404_1850484.
- L-ribulose-5-phosphate ⇌ L-Xylulose 5-phosphate in the cytosol. Ribulose Phosphate 3 Epimerase (EC 5.1.3.1), encoded by NC_011144_1_3961889_3961245.

Genes: NC_011144_1_1851404_1850484, NC_011144_1_1963634_1962912, NC_011144_1_2223349_2222717, NC_011144_1_3618352_3620262, NC_011143_1_47366_46185, NC_011144_1_3622724_3623923, NC_011144_1_3961889_3961245

Subsystem: Calvin-Benson-Bassham cycle